Tropane, piperidine and pyridine alkaloid biosynthesis in Calditerrivibrio nitroreducens (strain DSM 19672 / NBRC 101217 / Yu37-1)
Subsystem of Path2Models BMID000000140866, a genome-scale metabolic model of Calditerrivibrio nitroreducens (strain DSM 19672 / NBRC 101217 / Yu37-1). It holds 2 reactions and 1 gene.
The model assigns no subsystems; reactions are grouped by the KEGG pathway of their KEGG reaction, so a group may be only a fragment of its pathway. Arrows are two-way because the pipeline did not curate directions.

- 2-oxoglutarate + L-phenylalanine <=> keto-phenylpyruvate + L-glutamate in the intracellular. L-Phenylalanine:2-oxoglutarate aminotransferase (EC 2.6.1.1, 2.6.1.24, 2.6.1.42, 2.6.1.5, 2.6.1.57, 2.6.1.58, 2.6.1.60, 2.6.1.7, 2.6.1.9), encoded by Calni_0089. KEGG R00694.
- pyruvate + L-phenylalanine <=> keto-phenylpyruvate + L-alanine zwitterion in the intracellular. L-phenylalanine:pyruvate aminotransferase (EC 2.6.1.58), encoded by Calni_0089. KEGG R00692.